Generated by homology with MetaCyc database (JunGeng/Microbiota-D3): L-proline biosynthesis III
Organism: Acidaminococcus fermentans DSM 20731
3 reactions and 3 genes.

1. glutamate 5-kinase;gamma-glutamyl kinase (GLUTKIN-RXN), EC 2.7.2.11
   ATP + L-glutamate → ADP + gamma-L-glutamyl 5-phosphate  (system)
   Genes: proB [WP_041666334.1]
   Rhea 14878; KEGG R00239

2. glutamate-5-semialdehyde dehydrogenase;gamma-glutamyl phosphate reductase (GLUTSEMIALDEHYDROG-RXN), EC 1.2.1.41
   gamma-L-glutamyl 5-phosphate + NADPH + H+ → L-glutamate-5-semialdehyde + NADP+ + phosphate  (system)
   Genes: WP_071818337.1
   Rhea 19543; KEGG R03313

3. pyrroline-5-carboxylate reductase;PCA reductase (PYRROLINECARBREDUCT-RXN), EC 1.5.1.2
   (S)-1-pyrroline-5-carboxylate + NADH-P-OR-NOP + 2 H+ → NAD(P)+ + L-proline  (system)
   Genes: proC [WP_012938343.1]
   Rhea 14107; KEGG R01248, R01251

Genes: WP_071818337.1, proB, proC